One subsystem of GCM_P1_P5 (itsamit/GCM), a genome-scale metabolic model of an organism or community that the file does not name: 6 reactions and 6 genes.
The model file names no subsystems; reactions are grouped by the subsystem or pathway that their identifiers have in BiGG, VMH, KEGG or MetaCyc, so a group may be only a fragment of its pathway.

reaction | equation | compartment | EC | gene rule | PMID
4-hydroxy-5-phenyltetrahydro-1,3-oxazin-2-one:NAD+ oxidoreductase | 4-Hydroxy-5-phenyltetrahydro-1,3-oxazin-2-one + NAD <-> 5-Phenyl-1,3-oxazinane-2,4-dione + NADH + H+ | c0bsp | 1.1.1.1 | fig|6666666.1000596.peg.1597 or fig|6666666.1000596.peg.4447 or fig|6666666.1000596.peg.3344 or fig|6666666.1000596.peg.1282 | -
alcophosphamide:NAD+ oxidoreductase | Aldophosphamide + NADH + H+ <-> Alcophosphamide + NAD | c0bsp | 1.1.1.1 | fig|6666666.1000596.peg.1282 or fig|6666666.1000596.peg.3344 or fig|6666666.1000596.peg.4447 or fig|6666666.1000596.peg.1597 | -
2-phenyl-1,3-propanediol monocarbamate:NAD+ oxidoreductase | 2-Phenyl-1,3-propanediol monocarbamate + NAD <-> 3-Carbamoyl-2-phenylpropionaldehyde + NADH + H+ | c0bsp | 1.1.1.1 | fig|6666666.1000596.peg.4447 or fig|6666666.1000596.peg.1597 or fig|6666666.1000596.peg.3344 or fig|6666666.1000596.peg.1282 | -
4-hydroxy-5-phenyltetrahydro-1,3-oxazin-2-one:NAD+ oxidoreductase | 4-Hydroxy-5-phenyltetrahydro-1,3-oxazin-2-one + NAD <-> 5-Phenyl-1,3-oxazinane-2,4-dione + NADH + H+ | c0ml | 1.1.1.1 | fig|6666666.1000594.peg.922 or fig|6666666.1000594.peg.1047 | -
alcophosphamide:NAD+ oxidoreductase | Aldophosphamide + NADH + H+ <-> Alcophosphamide + NAD | c0ml | 1.1.1.1 | fig|6666666.1000594.peg.922 or fig|6666666.1000594.peg.1047 | -
2-phenyl-1,3-propanediol monocarbamate:NAD+ oxidoreductase | 2-Phenyl-1,3-propanediol monocarbamate + NAD <-> 3-Carbamoyl-2-phenylpropionaldehyde + NADH + H+ | c0ml | 1.1.1.1 | fig|6666666.1000594.peg.922 or fig|6666666.1000594.peg.1047 | -

Genes: fig|6666666.1000596.peg.1597, fig|6666666.1000596.peg.4447, fig|6666666.1000596.peg.3344, fig|6666666.1000596.peg.1282, fig|6666666.1000594.peg.922, fig|6666666.1000594.peg.1047

Subsystem: Drug metabolism - cytochrome P450